One subsystem of Path2Models BMID000000141073, a genome-scale metabolic model of Mycobacterium gilvum (strain PYR-GCK): 1 reaction and 2 genes.
The model assigns no subsystems; reactions are grouped by the KEGG pathway of their KEGG reaction, so a group may be only a fragment of its pathway. Arrows are two-way because the pipeline did not curate directions.

- chorismate(2-) <-> isochorismate(2-) in the intracellular. chorismate hydroxymutase (EC 5.4.4.2, 5.4.99.6), encoded by Mflv_4680 or MetaCyc_GHK8_4731_MONOMER. KEGG R01717.

Subsystem: Biosynthesis of siderophore group nonribosomal peptides